One subsystem of SRR9220462.asm1 (Gibbons-Lab/2021_microbiome_course_data), a genome-scale metabolic model of an organism or community that the file does not name: 38 reactions and 45 genes.
The model file names no subsystems; reactions are grouped by the subsystem or pathway that their identifiers have in BiGG, VMH, KEGG or MetaCyc, so a group may be only a fragment of its pathway.

1. Calcium / sodium antiporter (1:1)
   Calcium [cytosol] + Sodium [periplasm] ⇌ Calcium [periplasm] + Sodium [cytosol]
   Genes: k141_35_11
   Rhea 29255, 29256; MetaNetX MNXR96460

2. Copper (Cu+2) ABC transporter (periplasm), EC 3.6.3.4
   ATP [cytosol] + Copper [cytosol] + H2O [cytosol] → ADP [cytosol] + Copper [periplasm] + H+ [cytosol] + Phosphate [cytosol]
   Genes: k141_21_14 or k141_225_8 or k141_320_18
   Rhea 10376, 10377; MetaNetX MNXR96950

3. Iron (II) transport via ABC system (periplasm)
   ATP [cytosol] + Fe2+ [periplasm] + H2O [cytosol] → ADP [cytosol] + Fe2+ [cytosol] + H+ [cytosol] + Phosphate [cytosol]
   Genes: k141_134_6 or k141_289_6 or k141_39_6
   MetaNetX MNXR99504

4. Iron transport from ferric-dicitrate via ABC system (periplasm)
   ATP [cytosol] + Fe(III)dicitrate [periplasm] + H2O [cytosol] → ADP [cytosol] + 2 Citrate [cytosol] + Iron (Fe3+) [cytosol] + H+ [cytosol] + Phosphate [cytosol]
   Genes: k141_231_10 or (k141_22_1 and k141_22_2)
   MetaNetX MNXR99508

5. Fe-enterobactin transport via ABC system (periplasm), EC 3.6.3.34
   ATP [cytosol] + Fe-enterobactin [periplasm] + H2O [cytosol] → ADP [cytosol] + Fe-enterobactin [cytosol] + H+ [cytosol] + Phosphate [cytosol]
   Genes: k141_22_1
   MetaNetX MNXR99546

6. Fe-enterobactin reduction (Fe(III)-unloading)
   FADH2 + 2 Fe-enterobactin → 2 Enterochelin + FAD + 2 Fe2+ + 2 H+  (cytosol)
   MetaNetX MNXR99543

7. Enterochelin transport (secretion periplasm)
   Enterochelin [periplasm] + H+ [periplasm] → Enterochelin [extracellular space] + H+ [cytosol]
   MetaNetX MNXR99548

8. Ferroxidase, EC 1.16.3.1
   4 Fe2+ + 4 H+ + O2 → 4 Iron (Fe3+) + 2 H2O  (periplasm)
   Rhea 11148, 11149; KEGG R00078; MetaNetX MNXR99561

9. Iron (III) transport via ABC system (periplasm to cytoplasm), EC 3.6.3.30
   ATP [cytosol] + Iron (Fe3+) [periplasm] + H2O [cytosol] → ADP [cytosol] + Iron (Fe3+) [cytosol] + H+ [cytosol] + Phosphate [cytosol]
   Genes: k141_273_16 or (k141_273_16 and k141_363_48)
   Rhea 12332, 12333; MetaNetX MNXR99525

10. Mercury (Hg+2) ABC transporter (periplasm)
   ATP [cytosol] + H2O [cytosol] + Mercury charged 2 [cytosol] → ADP [cytosol] + H+ [cytosol] + Mercury charged 2 [periplasm] + Phosphate [cytosol]
   Genes: k141_21_14 or k141_320_18
   MetaNetX MNXR100623

11. Potassium ABC transporter (periplasm), EC 3.6.3.10, 3.6.3.12
   ATP [cytosol] + H2O [cytosol] + Potassium [periplasm] → ADP [cytosol] + H+ [cytosol] + Potassium [cytosol] + Phosphate [cytosol]
   Genes: k141_289_2
   Rhea 16777, 16778; MetaNetX MNXR100657

12. Potassium transport in via proton symport (periplasm)
   H+ [periplasm] + Potassium [periplasm] → H+ [cytosol] + Potassium [cytosol]
   Genes: k141_299_28 or k141_323_8 or (k141_323_7 and k141_323_8)
   Rhea 28490, 28491; MetaNetX MNXR100951

13. Magnesium (Mg+2) ABC transporter (ubtake, periplasm), EC 3.6.3.2
   ATP [cytosol] + H2O [cytosol] + Magnesium [periplasm] → ADP [cytosol] + H+ [cytosol] + Magnesium [cytosol] + Phosphate [cytosol]
   Genes: k141_253_15 or k141_306_16 or k141_323_131
   Rhea 10260, 10261; MetaNetX MNXR101505

14. Manganese Mn2 transport via ABC system periplasm, EC 3.6.3.35
   ATP [cytosol] + H2O [cytosol] + Manganese [periplasm] → ADP [cytosol] + H+ [cytosol] + Manganese [cytosol] + Phosphate [cytosol]
   Genes: k141_103_2 or k141_105_24 or k141_134_6 or k141_154_18
   Rhea 17365, 17366; MetaNetX MNXR101680

15. Molybdate transport via ABC system (periplasm), EC 3.6.3.29
   ATP [cytosol] + H2O [cytosol] + Molybdate [periplasm] → ADP [cytosol] + H+ [cytosol] + Molybdate [cytosol] + Phosphate [cytosol]
   Genes: k141_137_48 or k141_273_15 or (k141_273_14 and k141_273_16) or (k141_137_47 and k141_137_48 and k141_137_49) or (k141_137_47 and k141_137_48 and k141_137_49 and k141_137_50)
   Rhea 22020, 22021; MetaNetX MNXR101689

16. Ammonia reversible transport (periplasm)
   Ammonium [periplasm] ⇌ Ammonium [cytosol]
   Genes: k141_81_22 (can also be spontaneous)
   Rhea 28747, 28748; MetaNetX MNXR101950

17. O2 transport via diffusion (periplasm)
   O2 [periplasm] ⇌ O2 [cytosol]
   Genes: none (spontaneous)
   MetaNetX MNXR102090

18. Phosphate export via facillated diffusion (periplasm)
   Phosphate [cytosol] → Phosphate [periplasm]
   Genes: k141_67_8

19. Phosphate transport via ABC system (uptake, periplasm), EC 3.6.3.27
   ATP [cytosol] + H2O [cytosol] + Phosphate [periplasm] → ADP [cytosol] + H+ [cytosol] + 2 Phosphate [cytosol]
   Genes: (k141_79_37 and k141_79_39) or (k141_79_37 and k141_79_38 and k141_79_39)
   Rhea 24440, 24441; MetaNetX MNXR102870

20. Salmochelin S4 Fe III transport via ABC system periplasm
   ATP [cytosol] + H2O [cytosol] + Salmochelin-S4-Fe-III [periplasm] → ADP [cytosol] + H+ [cytosol] + Phosphate [cytosol] + Salmochelin-S4-Fe-III [cytosol]
   Genes: k141_22_1
   MetaNetX MNXR104256

21. Salmochelin S4 Fe III reduction Fe III unloading
   FADH2 + 2 Salmochelin-S4-Fe-III → FAD + 2 Fe2+ + 4 H+ + 2 Salmochelin-S4  (cytosol)
   MetaNetX MNXR104253

22. Salmochelin S4 transport secretion periplasm
   H+ [periplasm] + Salmochelin-S4 [periplasm] → H+ [cytosol] + Salmochelin-S4 [extracellular space]
   MetaNetX MNXR104261

23. Selenite transport via diffusion, cytosol
   Selenite [extracellular space] ⇌ Selenite [cytosol]
   Rhea 34891, 34892; MetaNetX MNXR104325

24. Selenatenate transport via ABC system (periplasm)
   ATP [cytosol] + H2O [cytosol] + Selenate [periplasm] → ADP [cytosol] + H+ [cytosol] + Phosphate [cytosol] + Selenate [cytosol]
   Genes: k141_299_30 or (k141_17_6 and k141_17_7) or (k141_137_47 and k141_137_49 and k141_137_50) or (k141_137_47 and k141_137_48 and k141_137_49 and k141_137_50)

25. Selenate reductase
   Menaquinol 8 + Selenate → H2O + Menaquinone 8 + Selenite  (cytosol)
   Genes: k141_26_7
   Rhea 34939, 34940; MetaNetX MNXR104323

26. Selenate transport via proton symport (periplasm)
   2 H+ [periplasm] + Selenate [periplasm] → 2 H+ [cytosol] + Selenate [cytosol]
   Genes: k141_137_47 and k141_137_48 and k141_137_49 and k141_137_50
   MetaNetX MNXR104328

27. Selenite ABC transporter (periplasm)
   ATP [cytosol] + H2O [cytosol] + Selenite [periplasm] → ADP [cytosol] + H+ [cytosol] + Phosphate [cytosol] + Selenite [cytosol]
   Genes: k141_137_47 and k141_137_48 and k141_137_49 and k141_137_50

28. Selenite transport via proton symport (periplasm)
   H+ [periplasm] + Selenite [periplasm] → H+ [cytosol] + Selenite [cytosol]
   Genes: k141_137_47 and k141_137_48 and k141_137_49 and k141_137_50
   MetaNetX MNXR104445

29. Sulfate transport via ABC system (periplasm), EC 3.6.3.25
   ATP [cytosol] + H2O [cytosol] + Sulfate [periplasm] → ADP [cytosol] + H+ [cytosol] + Phosphate [cytosol] + Sulfate [cytosol]
   Genes: k141_273_15 or (k141_137_47 and k141_137_48 and k141_137_49) or (k141_137_47 and k141_137_48 and k141_137_49 and k141_137_50)
   Rhea 10192, 10193; MetaNetX MNXR104655

30. Thiosulfate transport via ABC system (periplasm), EC 3.6.3.25
   ATP [cytosol] + H2O [cytosol] + Thiosulfate [periplasm] → ADP [cytosol] + H+ [cytosol] + Phosphate [cytosol] + Thiosulfate [cytosol]
   Genes: (k141_137_47 and k141_137_48 and k141_137_49) or (k141_137_47 and k141_137_48 and k141_137_49 and k141_137_50)
   Rhea 29871, 29872; MetaNetX MNXR104964

31. Cadmium (Cd+2) ABC transporter (periplasm), EC 3.6.3.3, 3.6.3.46
   ATP [cytosol] + Cadmium [cytosol] + H2O [cytosol] → ADP [cytosol] + Cadmium [periplasm] + H+ [cytosol] + Phosphate [cytosol]
   Genes: k141_21_14 or k141_320_18
   Rhea 12132, 12133; MetaNetX MNXR96495

32. Cadmium (+2) transport in via permease (no H+)
   Cadmium [periplasm] → Cadmium [cytosol]
   Rhea 28707, 28708; MetaNetX MNXR96499

33. Cobalt (Co+2) ABC transporter (periplasm)
   ATP [cytosol] + Co2+ [cytosol] + H2O [cytosol] → ADP [cytosol] + Co2+ [periplasm] + H+ [cytosol] + Phosphate [cytosol]
   Genes: k141_21_14 or k141_320_18 or (k141_114_10 and k141_114_12 and k141_22_5)
   Rhea 32779, 32780; MetaNetX MNXR96819

34. Cobalt II transport via ABC system periplasm I
   ATP [cytosol] + Co2+ [periplasm] + H2O [cytosol] → ADP [cytosol] + Co2+ [cytosol] + H+ [cytosol] + Phosphate [cytosol]
   Genes: k141_114_11 or k141_114_12 or (k141_114_10 and k141_114_12 and k141_22_5)
   Rhea 32779, 32780; MetaNetX MNXR96862

35. Nickle (Ni+2) ABC transporter (periplasm), EC 3.6.3.24
   ATP [cytosol] + H2O [cytosol] + Nickel [cytosol] → ADP [cytosol] + H+ [cytosol] + Nickel [periplasm] + Phosphate [cytosol]
   Genes: k141_21_14 or k141_320_18
   Rhea 15557, 15558; MetaNetX MNXR101955

36. Nickel transport via ABC system (uptake, periplasm), EC 3.6.3.24
   ATP [cytosol] + H2O [cytosol] + Nickel [periplasm] → ADP [cytosol] + H+ [cytosol] + Nickel [cytosol] + Phosphate [cytosol]
   Genes: k141_323_131 or (k141_114_11 and k141_124_25) or (k141_124_20 and k141_124_21) or (k141_114_10 and k141_114_12 and k141_22_5) or (k141_11_18 and k141_124_20 and k141_124_21)
   Rhea 15557, 15558; MetaNetX MNXR101959

37. Zinc (Zn+2) ABC transporter, efflux (periplasm), EC 3.6.3.5
   ATP [cytosol] + H2O [cytosol] + Zinc [cytosol] → ADP [cytosol] + H+ [cytosol] + Phosphate [cytosol] + Zinc [periplasm]
   Genes: k141_21_14 or k141_225_8 or k141_320_18
   Rhea 20621, 20622; MetaNetX MNXR105277

38. Zinc (Zn+2) transport via ABC system (periplasm), EC 3.6.3.5
   ATP [cytosol] + H2O [cytosol] + Zinc [periplasm] → ADP [cytosol] + H+ [cytosol] + Phosphate [cytosol] + Zinc [cytosol]
   Genes: k141_103_2 or k141_105_24 or k141_154_18
   Rhea 29795, 29796; MetaNetX MNXR105281

Subsystem: Inorganic Ion Transport and Metabolism